Sulfur metabolism in Corynebacterium tuscaniense DNF00037
Subsystem of 1401064.3 (emmamglass/ProbioticsAndWomensHealth), a genome-scale metabolic model of Corynebacterium tuscaniense DNF00037. It holds 6 reactions and 8 genes.
The model file names no subsystems; reactions are grouped by the subsystem or pathway that their identifiers have in BiGG, VMH, KEGG or MetaCyc, so a group may be only a fragment of its pathway.
Identifiers like cgv:CGLAU_07715 are KEGG genes, often of other species, which seem to stand in for this genome's matching genes.

1. 3'-Phospho-5'-Adenylyl Sulfate 3'-Phosphohydrolase, EC 3.1.3.7
   3-phosphoadenylylsulfate + H2O => APS + Phosphate  (cytosol)
   Genes: cgv:CGLAU_07715 or cgv:CGLAU_03630

2. thiosulfate:cyanide sulfurtranserase, EC 2.8.1.1
   HCN + H2S2O3 <=> Thiocyanate + H+ + Sulfite  (cytosol)
   Genes: cii:CIMIT_02575 or cuv:CUREI_10070 or dpm:FNV33_05215 or saly:E8E00_13210

3. Sulfite Reductase (Ferredoxin), EC 1.8.7.1
   6 H+ + Sulfite + 6 Reducedferredoxin <=> 3 H2O + H2S + 6 Oxidizedferredoxin  (cytosol)
   Genes: pmx:PERMA_0517

4. thiosulfate:6-decylubiquinone oxidoreductase, EC 1.8.5.2
   Decylubiquinone + 2 H2S2O3 <=> Decylubiquinol + Tetrathionate  (cytosol)
   Genes: plak:A1s21155_01840

5. L-Homocysteine Hydrogen-Sulfide-Lyase (Deaminating; 2-Oxobutanoate-Forming), EC 4.4.1.2
   H2O + Homocysteine => NH3 + H+ + 2-Oxobutyrate + H2S  (cytosol)

6. rxn40040_c
   5 H2O + 8 Cytochrome c3+ + H2S2O3 <=> 2 Sulfate + 11 H+ + 8 Cytochrome c2+  (cytosol)